Valine, leucine, and isoleucine metabolism in Enterococcus faecalis SF105
Subsystem of AGORA2 Enterococcus faecalis SF105, a genome-scale metabolic model of Enterococcus faecalis SF105, version 2.01. It holds 16 reactions and 8 genes.

1. (S)-2-methylbutanoyl-CoA:enzyme N6-(dihydrolipoyl)lysine S-(2-methylbutanoyl)transferase (2MEBCOADH), EC 2.3.1.168
   2-methylbutanoyl-CoA(4-) + dihydrolipoamide ⇌ S-(2-Methylbutanoyl)-dihydrolipoamide + CoA  (cytosol)
   Genes: UM9_RS14715

2. 3-methylbutanoyl-CoA:enzyme N6-(dihydrolipoyl)lysine (3MEBCOADH), EC 2.3.1.168
   dihydrolipoamide + Isovaleryl-CoA ⇌ S-(2-Methylbutanoyl)-dihydrolipoamide + CoA  (cytosol)
   Genes: UM9_RS14715

3. LPAMMBT2, EC 1.2.4.4
   2-Methyl-1-hydroxybutyl-TPP + lipoamide ⇌ S-(2-Methylbutanoyl)-dihydrolipoamide + Thiamine diphosphate  (cytosol)
   Genes: UM9_RS14720 and UM9_RS14725

4. Branched-chain alpha-keto acid dehydrogenase, E1 component, beta subunit (EC 1.2.4.4) (3MOBDC2)
   3-methyl-2-oxobutanoate + H+ + Thiamine diphosphate → 2-Methyl-1-hydroxypropyl-TPP + CO2  (cytosol)
   Genes: UM9_RS14725 and UM9_RS14720

5. LPAMMPT, EC 1.2.4.4
   2-Methyl-1-hydroxypropyl-TPP + lipoamide ⇌ S-(2-Methylpropanoyl)-dihydrolipoamide + Thiamine diphosphate  (cytosol)
   Genes: UM9_RS14725 and UM9_RS14720

6. 2-methylpropanoyl-coa[c]:enzyme N6-(dihydrolipoyl)lysine (DHLCOALT), EC 2.3.1.168
   dihydrolipoamide + isobutyryl-CoA(4-) ⇌ S-(2-Methylpropanoyl)-dihydrolipoamide + CoA  (cytosol)
   Genes: UM9_RS14715

7. 3 methyl 2 oxopentanoate decarboxylase (3MOPDC2), EC 1.2.4.4
   3-methyl-2-oxopentanoate + H+ + Thiamine diphosphate → 2-Methyl-1-hydroxybutyl-TPP + CO2  (cytosol)
   Genes: UM9_RS14725 and UM9_RS14720

8. 4-methyl-2-oxopentanoate decarboxylase (4MOPDC2), EC 1.2.4.4
   4-methyl-2-oxopentanoate + H+ + Thiamine diphosphate → 3-Methyl-1-hydroxybutyl-TPP + CO2  (cytosol)
   Genes: UM9_RS14725 and UM9_RS14720

9. LPAMMBT, EC 1.2.4.4
   3-Methyl-1-hydroxybutyl-TPP + lipoamide ⇌ S-(3-Methylbutanoyl)-dihydrolipoamide + Thiamine diphosphate  (cytosol)
   Genes: UM9_RS14725 and UM9_RS14720

10. pyruvatethiamin diphosphate acetaldehydetransferase (ACLS_a), EC 2.2.1.6
   H+ + Pyruvate + Thiamine diphosphate → CO2 + Hydroxy ethyl Thiamin diphosphate  (cytosol)
   Genes: UM9_RS12925 or (UM9_RS13575 and UM9_RS13580)

11. Lipoamide synthase (LPAMS), EC 1.2.4.1
   S-Acetyldihydrolipoamide + Thiamine diphosphate → Hydroxy ethyl Thiamin diphosphate + lipoamide  (cytosol)
   Genes: UM9_RS13580 and UM9_RS13575

12. Isoleucine Transaminase (ILETA), EC 2.6.1.42
   2-Oxoglutarate + L-isoleucine ⇌ 3-methyl-2-oxopentanoate + L-glutamate  (cytosol)
   Genes: 1158658.3.2164_18.peg

13. Leucine Transaminase (LEUTA), EC 2.6.1.42, 2.6.1.6, 2.6.1.67
   2-Oxoglutarate + L-leucine ⇌ 4-methyl-2-oxopentanoate + L-glutamate  (cytosol)
   Genes: 1158658.3.2164_18.peg

14. Valine Transaminase (VALTA), EC 2.6.1.42, 2.6.1.6
   2-Oxoglutarate + L-valine ⇌ 3-methyl-2-oxobutanoate + L-glutamate  (cytosol)
   Genes: 1158658.3.2164_18.peg

15. methylmalonate-semialdehyde dehydrogenase (MMSAD1), EC 1.2.1.27
   2-methyl-3-oxopropanoate + CoA + NAD+ → CO2 + NADH + Propanoyl-CoA  (cytosol)
   Genes: UM9_RS17165

16. methylmalonate-semialdehyde dehydrogenase (malonic semialdehyde) (MMSAD3), EC 1.2.1.27
   CoA + 3-oxopropanoate + NAD+ → Acetyl-CoA + CO2 + NADH  (cytosol)
   Genes: UM9_RS17165